rosmarinic acid biosynthesis I in an organism or community that the file does not name
Subsystem of Leptolyngbya_sp.O-77 (paromita98/RECONSTRUCTION-OF-GENOME-SCALE-METABOLIC-MODEL), a genome-scale metabolic model of an organism or community that the file does not name. It holds 6 reactions and 2 genes.

reaction | equation | compartment | EC | gene rule | PMID
L-Tryptophan:2-oxoglutarate aminotransferase | 2-Oxoglutarate + L-Tryptophan <-> L-Glutamate + Indolepyruvate | cytosol | 2.6.1.1, 2.6.1.57, 2.6.1.27 | NZ_AP017367_1_1030362_1029211 | -
5-Hydroxy-L-tryptophan:2-oxoglutarate aminotransferase | 2-Oxoglutarate + 5-Hydroxy-L-tryptophan <-> L-Glutamate + 5-Hydroxyindolepyruvate | cytosol | 2.6.1.1, 2.6.1.57, 2.6.1.27 | NZ_AP017367_1_1030362_1029211 | -
Phenyllactate:NAD+ oxidoreductase | NAD + PLCT <-> H+ + NADH + Phenylpyruvate | cytosol | 1.1.1.110, 1.1.1.222 | NZ_AP017367_1_1504691_1503699 | -
Phenyllactate:NADP+ oxidoreductase | NADP + PLCT <-> H+ + NADPH + Phenylpyruvate | cytosol | 1.1.1.110, 1.1.1.222 | NZ_AP017367_1_1504691_1503699 | -
4-hydroxyphenyllactate:NAD+ oxidoreductase | NAD + HPL <-> H+ + NADH + p-hydroxyphenylpyruvate | cytosol | 1.1.1.110, 1.1.1.222 | NZ_AP017367_1_1504691_1503699 | -
4-Hydroxyphenyllactate:NADP+ oxidoreductase | NADP + HPL <-> H+ + NADPH + p-hydroxyphenylpyruvate | cytosol | 1.1.1.110, 1.1.1.222 | NZ_AP017367_1_1504691_1503699 | -

Genes: NZ_AP017367_1_1030362_1029211, NZ_AP017367_1_1504691_1503699